One subsystem of AGORA2 Salmonella enterica subsp enterica serovar Newport str CVM 19567, a genome-scale metabolic model of Salmonella enterica subsp enterica serovar Newport str CVM 19567, version 2.01: 17 reactions and 30 genes.

reaction | equation | compartment | EC | gene rule | PMID
ADP:alpha-D-aldose-1-phosphate adenylyltransferase | ADP + beta-L-Aldose 1-phosphate <=> ADP-aldose + phosphate | cytosol | - | WP_001092268.1 | -
Amide hydrolase | Amide + H2O <=> R total + Ammonium | cytosol | - | SEEN567_RS43860 or WP_000800208.1 | -
cyclic 2,3-diphosphoglycerate synthase | 2,3-bisphosphonato-D-glycerate(5-) + ATP + H+ <=> ADP + Cyclic 2,3-bisphospho-D-glycerate + phosphate | cytosol | - | SEEN567_RS39825 or WP_001219240.1 | -
D-Glyceraldehyde 3-phosphate phosphatase | L-arginine + Glyceraldehyde 3-phosphate <=> H+ + L-N2-(2-Carboxyethyl)arginine + phosphate | cytosol | - | WP_000357288.1 or SEEN567_RS31485 | -
Carboxylic Acid Dissociation | CO2 + H2O <=> H+ + Bicarbonate | cytosol | 4.2.1.1 | SEEN567_RS26475 or WP_000651591.1 | -
Peptidylproline Cis-Trans-Isomerase | Peptidylproline-(Omega=0) <=> Peptidylproline-(Omega=180) | cytosol | 5.2.1.8 | WP_000969434.1 or WP_000861341.1 | -
Aminoacyl-tRNA Aminoacylhydrolase | N-Substituted-Aminoacyl-tRNA + H2O => N-Substituted-Amino-Acid + tRNA | cytosol | 3.1.1.29 | SEEN567_RS32065 | -
S-Adenosyl-L-Methionine:2- (3-Carboxy-3-Aminopropyl)-L-Histidine Methyltransferase | Peptide-2-[3-Carboxy-3-(Methylammonio)Propyl]-L-Histidine + S-Adenosyl-L-homocysteine + H+ <=> Peptide-2-(3-Carboxy-3-Aminopropyl)-L-Histidine + S-Adenosyl-L-methionine | cytosol | 2.1.1.98 | WP_000068733.1 | -
2-Oxo-acid carboxy-lyase | 2-Oxocarboxylate + H+ <=> Aldehyde + CO2 | cytosol | - | SEEN567_RS43020 | -
primary_alcohol:NAD+ oxidoreductase | Primary alcohol + NAD+ <=> Aldehyde + H+ + NADH | cytosol | - | WP_000864926.1 or WP_000152553.1 or WP_000645183.1 or SEEN567_RS33785 or SEEN567_RS32895 or SEEN567_RS25080 | -
alcohol:NAD+ oxidoreductase | 2-Hydroxymethylnaphthalene + NAD+ <=> 2-Naphthaldehyde + H+ + NADH | cytosol | - | SEEN567_RS25080 or SEEN567_RS33785 or SEEN567_RS32895 or WP_000645183.1 or WP_000152553.1 or WP_000864926.1 | -
alcohol:NAD+ oxidoreductase | 1-Hydroxymethylnaphthalene + NAD+ <=> 1-Naphthaldehyde + H+ + NADH | cytosol | - | SEEN567_RS25080 or SEEN567_RS33785 or SEEN567_RS32895 or WP_000645183.1 or WP_000152553.1 or WP_000864926.1 | -
Orthophosphoric-monoester phosphohydrolase (alkaline optimum) | H2O + Phosphate monoester <=> H+ + alcohol + phosphate | cytosol | - | WP_031606651.1 or WP_000985571.1 or WP_000217910.1 | -
NAD+:peptide-diphthamide N-(ADP-D-ribosyl)transferase | NAD+ + Peptide diphthamide <=> H+ + Nicotinamide + Peptide N-(ADP-D-ribosyl)diphthamide | cytosol | - | WP_000477838.1 or SEEN567_RS25475 | -
[Acetyl-CoA carboxylase] phosphate phosphohydrolase | [Acetyl-CoA carboxylase] phosphate + H2O <=> [Acetyl-CoA carboxylase] + H+ + phosphate | cytosol | - | WP_000482226.1 | -
Peroxidase (Multiple Substrates) | Hydrogen peroxide + methanol => formaldehyde + 2 H2O | cytosol | 1.11.1.21, 1.11.1.6, 1.11.1.7 | (SEEN567_RS43925 or WP_000019089.1 or SEEN567_RS35905) or (WP_000244731.1 or SEEN567_RS43925) | -
Secondary_alcohol:NAD+ oxidoreductase | Secondary alcohol + NAD+ <=> H+ + Ketone + NADH | cytosol | - | SEEN567_RS32895 or SEEN567_RS33785 or SEEN567_RS25080 or WP_000645183.1 or WP_000152553.1 or WP_000864926.1 | -

Genes: WP_001092268.1, SEEN567_RS43860, WP_000800208.1, SEEN567_RS39825, WP_001219240.1, WP_000357288.1, SEEN567_RS31485, SEEN567_RS26475, WP_000651591.1, WP_000969434.1, WP_000861341.1, SEEN567_RS32065, WP_000068733.1, SEEN567_RS43020, SEEN567_RS25080, SEEN567_RS33785, SEEN567_RS32895, WP_000645183.1, WP_000152553.1, WP_000864926.1, WP_031606651.1, WP_000985571.1, WP_000217910.1, WP_000477838.1, SEEN567_RS25475, WP_000482226.1, SEEN567_RS43925, WP_000019089.1, SEEN567_RS35905, WP_000244731.1

Subsystem: Miscellaneous